# Terpenoid backbone biosynthesis - Sphingomonas sp. NIC1
KEGG pathway snj00900
Organism: Sphingomonas sp. NIC1 (Prokaryotes > Bacteria > Alphaproteobacteria > Sphingomonas)
Derived from the reference map by orthology, which does not show that the pathway is active here.
Class: Metabolism > Metabolism of terpenoids and polyketides

Terpenoids, also known as isoprenoids, are a large class of natural products consisting of isoprene (C5) units. There are two biosynthetic pathways, the mevalonate pathway and the non-mevalonate pathway or the MEP/DOXP pathway, for the terpenoid building blocks: isopentenyl diphosphate (IPP) and dimethylallyl diphosphate (DMAPP). The action of prenyltransferases then generates higher-order building blocks: geranyl diphosphate (GPP), farsenyl diphosphate (FPP), and geranylgeranyl diphosphate (GGPP), which are the precursors of monoterpenoids (C10), sesquiterpenoids (C15), and diterpenoids (C20), respectively. Condensation of these building blocks gives rise to the precursors of sterols (C30) and carotenoids (C40). The MEP/DOXP pathway is absent in higher animals and fungi, but in green plants the MEP/DOXP and mevalonate pathways co-exist in separate cellular compartments. The MEP/DOXP pathway, operating in the plastids, is responsible for the formation of essential oil monoterpenes and linalyl acetate, some sesquiterpenes, diterpenes, and carotenoids and phytol. The mevalonate pathway, operating in the cytosol, gives rise to triterpenes, sterols, and most sesquiterpenes.

C5 isoprenoid biosynthesis, non-mevalonate pathway (module M00096, partly present):
Step 1: D-Glyceraldehyde 3-phosphate + Pyruvate <=> 1-Deoxy-D-xylulose 5-phosphate. Pyruvate + D-Glyceraldehyde 3-phosphate <=> 1-Deoxy-D-xylulose 5-phosphate + CO2 (R05636, EC 2.2.1.7). Catalysed by 1-deoxy-D-xylulose-5-phosphate synthase: A7E77_11305.
Step 2: 1-Deoxy-D-xylulose 5-phosphate => 2-C-Methyl-D-erythritol 4-phosphate. 2-C-Methyl-D-erythritol 4-phosphate + NADP+ <=> 1-Deoxy-D-xylulose 5-phosphate + NADPH + H+ (R05688, EC 1.1.1.267). Catalysed by 1-deoxy-D-xylulose-5-phosphate reductoisomerase: A7E77_13495.
Step 3: 2-C-Methyl-D-erythritol 4-phosphate => 4-(Cytidine 5'-diphospho)-2-C-methyl-D-erythritol. 2-C-Methyl-D-erythritol 4-phosphate + CTP <=> 4-(Cytidine 5'-diphospho)-2-C-methyl-D-erythritol + Diphosphate (R05633, EC 2.7.7.60). Catalysed by 2-C-methyl-D-erythritol 4-phosphate cytidylyltransferase / 2-C-methyl-D-erythritol 2,4-cyclodiphosphate synthase: ispDF (A7E77_15105).
Step 4: 4-(Cytidine 5'-diphospho)-2-C-methyl-D-erythritol => 2-Phospho-4-(cytidine 5'-diphospho)-2-C-methyl-D-erythritol. 4-(Cytidine 5'-diphospho)-2-C-methyl-D-erythritol + ATP <=> 2-Phospho-4-(cytidine 5'-diphospho)-2-C-methyl-D-erythritol + ADP (R05634, EC 2.7.1.148). Catalysed by 4-diphosphocytidyl-2-C-methyl-D-erythritol kinase: A7E77_15370.
Step 5: 2-Phospho-4-(cytidine 5'-diphospho)-2-C-methyl-D-erythritol => 2-C-Methyl-D-erythritol 2,4-cyclodiphosphate. 2-Phospho-4-(cytidine 5'-diphospho)-2-C-methyl-D-erythritol <=> 2-C-Methyl-D-erythritol 2,4-cyclodiphosphate + CMP (R05637, EC 4.6.1.12). Catalysed by 2-C-methyl-D-erythritol 4-phosphate cytidylyltransferase / 2-C-methyl-D-erythritol 2,4-cyclodiphosphate synthase: ispDF.
Step 6: 2-C-Methyl-D-erythritol 2,4-cyclodiphosphate => 1-Hydroxy-2-methyl-2-butenyl 4-diphosphate. 2-C-Methyl-D-erythritol 2,4-cyclodiphosphate + 2 Reduced ferredoxin <=> 1-Hydroxy-2-methyl-2-butenyl 4-diphosphate + H2O + 2 Oxidized ferredoxin (R08689, EC 1.17.7.1). Catalysed by (E)-4-hydroxy-3-methylbut-2-enyl-diphosphate synthase: A7E77_08105. Alternatively: 1-Hydroxy-2-methyl-2-butenyl 4-diphosphate + H2O + Oxidized flavodoxin <=> 2-C-Methyl-D-erythritol 2,4-cyclodiphosphate + Reduced flavodoxin (R10859, EC 1.17.7.3). Catalysed by (E)-4-hydroxy-3-methylbut-2-enyl-diphosphate synthase: A7E77_08105.
Step 7: 1-Hydroxy-2-methyl-2-butenyl 4-diphosphate => Isopentenyl diphosphate. 1-Hydroxy-2-methyl-2-butenyl 4-diphosphate + 2 Reduced ferredoxin + 2 H+ <=> Isopentenyl diphosphate + 2 Oxidized ferredoxin + H2O (R05884, EC 1.17.7.4). Catalysed by 4-hydroxy-3-methylbut-2-en-1-yl diphosphate reductase: A7E77_05455.
Step 8: Isopentenyl diphosphate <=> Dimethylallyl diphosphate. Reaction R01123. No gene is listed for this step.

C10-C20 isoprenoid biosynthesis, bacteria (module M00364, partly present):
Step 1: Dimethylallyl diphosphate + Isopentenyl diphosphate => Geranyl diphosphate. Dimethylallyl diphosphate + Isopentenyl diphosphate <=> Diphosphate + Geranyl diphosphate (R01658, EC 2.5.1.1). Catalysed by farnesyl diphosphate synthase: A7E77_04905.
Step 2: Geranyl diphosphate + Isopentenyl diphosphate => trans,trans-Farnesyl diphosphate. Geranyl diphosphate + Isopentenyl diphosphate <=> Diphosphate + trans,trans-Farnesyl diphosphate (R02003, EC 2.5.1.10). Catalysed by farnesyl diphosphate synthase: A7E77_04905.
Step 3: trans,trans-Farnesyl diphosphate + Isopentenyl diphosphate => Geranylgeranyl diphosphate. Reaction R02061. No gene is listed for this step.

Further reactions:
* Acetyl-CoA <=> Acetoacetyl-CoA. 2 Acetyl-CoA <=> CoA + Acetoacetyl-CoA (R00238, EC 2.3.1.16, 2.3.1.9). Catalysed by acetyl-CoA C-acetyltransferase: A7E77_09120, A7E77_12100, A7E77_09335.
* 1-Hydroxy-2-methyl-2-butenyl 4-diphosphate => Dimethylallyl diphosphate. Dimethylallyl diphosphate + 2 Oxidized ferredoxin + H2O <=> 1-Hydroxy-2-methyl-2-butenyl 4-diphosphate + 2 Reduced ferredoxin + 2 H+ (R08210, EC 1.17.7.4). Catalysed by 4-hydroxy-3-methylbut-2-en-1-yl diphosphate reductase: A7E77_05455.
* trans,trans-Farnesyl diphosphate => di-trans,poly-cis-Undecaprenyl diphosphate. trans,trans-Farnesyl diphosphate + 8 Isopentenyl diphosphate <=> di-trans,poly-cis-Undecaprenyl diphosphate + 8 Diphosphate (R06447, EC 2.5.1.31). Catalysed by undecaprenyl diphosphate synthase: A7E77_13485.
* trans,trans-Farnesyl diphosphate => all-trans-Octaprenyl diphosphate. trans,trans-Farnesyl diphosphate + 5 Isopentenyl diphosphate <=> all-trans-Octaprenyl diphosphate + 5 Diphosphate (R09248, EC 2.5.1.90). Catalysed by octaprenyl-diphosphate synthase: A7E77_10625.

Compounds on the reference map, across all species:
Pyruvate; Acetyl-CoA; D-Glyceraldehyde 3-phosphate; Isopentenyl diphosphate; Dimethylallyl diphosphate; Acetoacetyl-CoA; Geranyl diphosphate; Geranylgeranyl diphosphate; (S)-3-Hydroxy-3-methylglutaryl-CoA; (R)-Mevalonate; trans,trans-Farnesyl diphosphate; (R)-5-Phosphomevalonate; (2E,6E)-Farnesol; (R)-5-Diphosphomevalonate; all-trans-Hexaprenyl diphosphate; cis-1,4-Polyisoprene; 2-trans,6-trans-Farnesal; all-trans-Nonaprenyl diphosphate; all-trans-Octaprenyl diphosphate; all-trans-Heptaprenyl diphosphate; Protein C-terminal S-farnesyl-L-cysteine; di-trans,poly-cis-Undecaprenyl diphosphate; Protein C-terminal S-farnesyl-L-cysteine methyl ester; Phytyl diphosphate; ditrans,polycis-Polyprenyl diphosphate; Polyprenol; 2-C-Methyl-D-erythritol 4-phosphate; 4-(Cytidine 5'-diphospho)-2-C-methyl-D-erythritol; 2-Phospho-4-(cytidine 5'-diphospho)-2-C-methyl-D-erythritol; 1-Deoxy-D-xylulose 5-phosphate; 2-C-Methyl-D-erythritol 2,4-cyclodiphosphate; 1-Hydroxy-2-methyl-2-butenyl 4-diphosphate; Isoprene; 2-cis,6-trans-Farnesyl diphosphate; all-trans-Decaprenyl diphosphate; trans,octacis-Decaprenyl diphosphate; Farnesylcysteine; 2-cis,6-cis-Farnesyl diphosphate; tritrans,heptacis-Undecaprenyl diphosphate; trans,polycis-Polyprenyl diphosphate; S-Farnesyl protein; trans,trans-Farnesyl phosphate; Isopentenyl phosphate; (R)-Mevalonate 3-phosphate; (R)-Mevalonate 3,5-bisphosphate; trans-Anhydromevalonate 5-phosphate

Related pathways:
* Glycolysis / Gluconeogenesis; Steroid biosynthesis; Ubiquinone and other terpenoid-quinone biosynthesis; Cysteine and methionine metabolism; Carotenoid biosynthesis
